One subsystem of AGORA2 Clostridioides difficile 70 100 2010, a genome-scale metabolic model of Clostridioides difficile 70 100 2010, version 2.01: 14 reactions and 33 genes.

1. 1,4-beta-D-Glucan glucohydrolase, EC 3.2.1.21
   cellobiose + Water -> 2 D-glucose  (cytosol)
   Genes: WP_032508778.1 or HMPREF9945_RS15075 or WP_004453969.1 or HMPREF9945_RS02575 or HMPREF9945_RS02720 or HMPREF9945_RS09120
   MetaNetX MNXR6106

2. beta-glucosidase (methyl-alpha-D-glucoside), EC 3.2.1.21
   Water + alpha-Methyl-D-glucoside <-> D-glucose + methanol  (cytosol)
   Genes: WP_032508778.1 or HMPREF9945_RS15075 or WP_004453969.1 or HMPREF9945_RS02575 or HMPREF9945_RS09120 or HMPREF9945_RS02720
   MetaNetX MNXR94312

3. beta-glucosidase, EC 3.2.1.21
   Water + beta-Methylglucoside <-> D-glucose + methanol  (cytosol)
   Genes: HMPREF9945_RS15075 or WP_032508778.1 or WP_004453969.1 or HMPREF9945_RS02575 or HMPREF9945_RS02720 or HMPREF9945_RS09120
   MetaNetX MNXR94313

4. Maltose phosphorylase, EC 2.4.1.8
   Maltose + hydrogenphosphate <-> beta D-Glucose 1-phosphate + D-glucose  (cytosol)
   Genes: (HMPREF9945_RS02550 or HMPREF9945_RS17250) and (HMPREF9945_RS02550 or HMPREF9945_RS17250 or WP_003433901.1)
   MetaNetX MNXR93724

5. alpha,alpha-Trehalose:orthophosphate beta-D-glucosyltransferase, EC 2.4.1.64
   hydrogenphosphate + Trehalose <-> beta D-Glucose 1-phosphate + D-glucose  (cytosol)
   Genes: (HMPREF9945_RS02550 or HMPREF9945_RS17250 or WP_003433901.1) and (HMPREF9945_RS17250 or HMPREF9945_RS02550)
   MetaNetX MNXR93767

6. Sucrose:sucrose 1F-beta-D-fructosyltransferase
   2 Sucrose <-> 1F-beta-D-Fructosylsucrose + D-glucose  (cytosol)
   Genes: KNZ77_RS17825 [WP_003427657.1] or HMPREF9945_RS12450

7. beta-fructofuranosidase, EC 3.2.1.26
   Water + Sucrose 6-phosphate -> D-Fructose + D-Glucose 6-phosphate  (cytosol)
   Genes: HMPREF9945_RS04545
   MetaNetX MNXR82862

8. glycogen synthase (ADPGlc), EC 2.4.1.21
   ADP alpha-D-glucoside(2-) -> ADP + Glycogen + proton  (cytosol)
   Genes: HMPREF9945_RS09435
   MetaNetX MNXR80378

9. glycogen phosphorylase
   Glycogen + hydrogenphosphate -> D-Glucose 1-phosphate  (cytosol)
   Genes: HMPREF9945_RS09440
   MetaNetX MNXR93939

10. 3 phospho D glyceroyl phosphate alpha D glucose 1 phosphate 6 phosphotransferase
   3-Phospho-D-glyceroyl phosphate + D-Glucose 1-phosphate <-> 3-Phospho-D-glycerate + Alpha-D-Glucose 1,6-bisphosphate  (cytosol)
   Genes: HMPREF9945_RS11015 or WP_021390461.1
   MetaNetX MNXR33785

11. Alpha-Glucosidase, EC 3.2.1.20
   Water + Maltose -> 2 D-glucose  (cytosol)
   Genes: (KNZ77_RS15275 [WP_003439981.1] or WP_003434719.1 or HMPREF9945_RS02870) or (WP_003439971.1 or HMPREF9945_RS02770 or mngB [WP_004454884.1] or HMPREF9945_RS03155 or HMPREF9945_RS00770)
   KEGG R00028; MetaNetX MNXR101350

12. maltose-6-phosphate hydrolase, EC 3.2.1.122
   Water + Maltose 6-phosphate -> D-Glucose 6-phosphate + D-glucose  (cytosol)
   Genes: KNZ77_RS04645 [WP_004454201.1] or HMPREF9945_RS02925 or HMPREF9945_RS01060 or HMPREF9945_RS09350
   MetaNetX MNXR93691

13. maltose O-acetyltransferase, EC 2.3.1.79
   Acetyl-CoA + Maltose <-> Acetyl-maltose + Coenzyme A  (cytosol)
   Genes: HMPREF9945_RS09390 or WP_004454497.1 or KNZ77_RS04685 [WP_004454193.1] or HMPREF9945_RS10050
   MetaNetX MNXR3392

14. trehalose-6-phosphate hydrolase, EC 3.2.1.93
   Water + alpha,alpha-Trehalose 6-phosphate -> D-Glucose 6-phosphate + D-glucose  (cytosol)
   Genes: HMPREF9945_RS02740
   MetaNetX MNXR93690

Genes: WP_032508778.1, HMPREF9945_RS15075, WP_004453969.1, HMPREF9945_RS02575, HMPREF9945_RS02720, HMPREF9945_RS09120, HMPREF9945_RS04545, HMPREF9945_RS11015, WP_021390461.1, HMPREF9945_RS09440, HMPREF9945_RS09435, KNZ77_RS15275, WP_003434719.1, HMPREF9945_RS02870, WP_003439971.1, HMPREF9945_RS02770, mngB, HMPREF9945_RS03155, HMPREF9945_RS00770, KNZ77_RS04645, HMPREF9945_RS02925, HMPREF9945_RS01060, HMPREF9945_RS09350, HMPREF9945_RS09390, WP_004454497.1, KNZ77_RS04685, HMPREF9945_RS10050, HMPREF9945_RS02550, HMPREF9945_RS17250, WP_003433901.1, KNZ77_RS17825, HMPREF9945_RS12450, HMPREF9945_RS02740

Subsystem: Starch and sucrose metabolism